One subsystem of Lactobacillus plantarum strain P14 (Tjmoutinho/Lactobacillus), a genome-scale metabolic model of Lactiplantibacillus plantarum: 4 reactions and 6 genes.
The model file names no subsystems; reactions are grouped by the subsystem or pathway that their identifiers have in BiGG, VMH, KEGG or MetaCyc, so a group may be only a fragment of its pathway.

reaction | equation | compartment | EC | gene rule | PMID
Palmitoyl-CoA:retinol O-acyltransferase | Palmitoyl-CoA + Retinol <-> CoA + Retinol palmitate | cytosol | 2.3.1.76 | 1590_._351_._peg_._2745 | -
Acyl-CoA:retinol O-acyltransferase | Retinol + Acyl-CoA <-> CoA + H+ + Retinyl ester | cytosol | 2.3.1.76 | 1590_._351_._peg_._2745 | -
Retinol:NAD+ oxidoreductase | NAD + Retinol <-> NADH + H+ + Retinal | cytosol | 1.1.1.1, 1.1.1.105 | 1590_._351_._peg_._1493 or 1590_._351_._peg_._1805 or 1590_._351_._peg_._1951 or 1590_._351_._peg_._2097 or 1590_._351_._peg_._336 | -
Palmitoyl-CoA:retinol O-acyltransferase | Palmitoyl-CoA + 11-cis-Retinol <-> CoA + 11-cis-Retinyl palmitate | cytosol | 2.3.1.76 | 1590_._351_._peg_._2745 | -

Subsystem: Retinol metabolism